Path2Models BMID000000142665: Dioxin degradation
Organism: Escherichia coli (strain 'clone D i14')
1 reaction and 2 genes.
The model assigns no subsystems; reactions are grouped by the KEGG pathway of their KEGG reaction, so a group may be only a fragment of its pathway. Arrows are two-way because the pipeline did not curate directions.

- H(+) + NADH(2-) + acetyl-CoA(4-) <=> CoA + acetaldehyde + NAD(+) in the intracellular. acetaldehyde:NAD+ oxidoreductase (CoA-acetylating) (EC 1.2.1.10), encoded by i14_1537 or i14_2777.

Genes: i14_1537, i14_2777